Fatty acid degradation in Ruminococcus torques L2-14
Subsystem of Path2Models BMID000000142682, a genome-scale metabolic model of Ruminococcus torques L2-14. It holds 5 reactions and 5 genes.
The model assigns no subsystems; reactions are grouped by the KEGG pathway of their KEGG reaction, so a group may be only a fragment of its pathway. Arrows are two-way because the pipeline did not curate directions.

- CoA + 3-oxohexanoyl-CoA <=> acetyl-CoA(4-) + butanoyl-CoA in the intracellular. butanoyl-CoA:acetyl-CoA C-butanoyltransferase (EC 2.3.1.155, 2.3.1.16, 2.3.1.9), encoded by RTO_09160 or RTO_23180.
- CoA + acetoacetyl-CoA(4-) <=> 2 acetyl-CoA(4-) in the intracellular. Acetyl-CoA:acetyl-CoA C-acetyltransferase (EC 2.3.1.16, 2.3.1.9), encoded by RTO_09160 or RTO_23180.
- H(+) + NADH(2-) + aldehyde <=> NAD(+) + a primary alcohol in the intracellular. primary_alcohol:NAD+ oxidoreductase (EC 1.1.1.1, 1.1.1.71), encoded by RTO_09610.
- H(+) + NADH(2-) + acetoacetyl-CoA(4-) <=> (S)-3-hydroxybutanoyl-CoA(4-) + NAD(+) in the intracellular. (S)-3-Hydroxybutanoyl-CoA:NAD+ oxidoreductase (EC 1.1.1.157, 1.1.1.211, 1.1.1.35), encoded by RTO_23190.
- diphosphate(3-) + AMP + palmitoyl-CoA <=> palmitate + CoA + ATP in the intracellular. Palmitate:CoA ligase (AMP-forming) (EC 6.2.1.12, 6.2.1.3), encoded by RTO_30500.